EMBL GEMs Mogibacterium timidum ATCC 33093: Reactions with no subsystem
Organism: Mogibacterium timidum ATCC 33093
12 reactions and 9 genes.

reaction | equation | compartment | EC | gene rule | PMID
ALCD2yi: Alcohol dehydrogenase (ethanol, NADP) | Acetaldehyde + H+ + NADPH => Ethanol + NADP+ | cytosol | 1.1.1.71 | HMPREF0581_RS00615 | -
ECOAH5_2: 3 hydroxyacyl CoA dehydratase  3 hydroxydodecanoyl CoA | (S)-3-Hydroxydodecanoyl-CoA <=> H2O + Trans Dodec 2 enoyl CoA | cytosol | - | - | -
GTHPe_1: Glutathione peroxidase | Oxidized glutathione + 2 H2O <=> 2 Reduced glutathione + Hydrogen peroxide | extracellular space | - | HMPREF0581_RS00845 | -
NOX: NADH oxidase | H+ + NADH + O2 => Hydrogen peroxide + NAD+ | cytosol | 1.6.3.3 | HMPREF0581_RS00870 and HMPREF0581_RS00875 | -
PGK_1: Phosphoglycerate kinase | 3-Phospho-D-glyceroyl phosphate + ADP <=> 3-Phospho-D-glycerate + ATP | cytosol | - | HMPREF0581_RS05335 | -
PGM_1: Phosphoglycerate mutase | 3-Phospho-D-glycerate <=> D-Glycerate 2-phosphate | cytosol | 5.4.2.12 | gpmI | -
SCYSSL_1: SCYSSL | 2 Reduced glutathione + S-Sulfo-L-cysteine <=> L-Cysteine + Oxidized glutathione + H+ + Sulfite | cytosol | - | - | -
CYSLY3: Cysteine lyase (nadph) | L-Cysteine + H+ + NADPH => L-Alanine + Hydrogen sulfide + NADP+ | cytosol | - | HMPREF0581_RS04060 | -
Growth: Biomass reaction | 0.000215957 10-Formyltetrahydrofolate + 0.497466 L-Alanine + 0.000215957 S-Adenosyl-L-methionine + 0.286451 L-Arginine + 0.233442 L-Asparagine + 0.233442 L-Aspartate + 52.4155 ATP + 0.00504062 Calcium + 0.00504062 Chloride + 0.000557809 CoA + 9.68419e-05 Co2+ + 0.129292 CTP + 0.000686609 Cu2+ + 0.0886878 L-Cysteine + 0.0253397 DATP + 0.0261638 DCTP + 0.0261638 DGTP + 0.0253397 DTTP + 0.000215957 FAD + 0.00650293 Fe2+ + 0.00756142 Fe3+ + 0.254849 L-Glutamine + 0.254849 L-Glutamate + 0.59329 Glycine + 0.208303 GTP + 47.0666 H2O + 0.0917461 L-Histidine + 0.281354 L-Isoleucine + 0.189029 Potassium + 0.436303 L-Leucine + 0.332324 L-Lysine + 0.148832 L-Methionine + 0.00840103 Magnesium + 0.000215957 5,10-Methylenetetrahydrofolate + 0.000669178 Mn2+ + 9.68419e-05 Menaquinol 8 + 0.00177318 NAD+ + 0.000432883 NADP+ + 0.179414 L-Phenylalanine + 0.214074 L-Proline + 0.000215957 Pyridoxal 5'-phosphate + 0.000215957 Riboflavin + 0.208977 L-Serine + 0.004201 Sulfate + 0.000215957 5,6,7,8-Tetrahydrofolate + 0.000215957 Thiamine diphosphate + 0.245675 L-Threonine + 0.0550478 L-Tryptophan + 0.133541 L-Tyrosine + 0.0968419 Undecaprenyl-diphospho-N-acetylmuramoyl-(N-acetylglucosamine)-L-ala-D-glu-meso-2,6-diaminopimeloyl-D-ala-D-ala + 0.139553 UTP + 0.409798 L-Valine + 0.000330231 Zinc => 52.2462 ADP + 52.2462 H+ + 52.242 Phosphate + 0.749462 Diphosphate | cytosol | - | - | -
FRNDPR2r_1: Ferredoxin : nadp reductase | H+ + NADH + 2 NADP+ + Ferredoxin (reduced form 4:2) => NAD+ + 2 NADPH + Ferredoxin (oxidized form 4:2) | cytosol | - | gltA | -
POR_2: Pyruvate synthase | CoA + Pyruvate + Ferredoxin (oxidized form 4:2) <=> Acetyl-CoA + CO2 + H+ + Ferredoxin (reduced form 4:2) | cytosol | - | WP_009644769.1 | -
HMGCOASi: Hydroxymethylglutaryl CoA synthase (ir) | Acetoacetyl-CoA + Acetyl-CoA + H2O => CoA + H+ + Hydroxymethylglutaryl CoA | cytosol | 2.3.3.10 | - | -

Genes: HMPREF0581_RS00615, HMPREF0581_RS04060, gltA, HMPREF0581_RS00845, HMPREF0581_RS00870, HMPREF0581_RS00875, HMPREF0581_RS05335, gpmI, WP_009644769.1